A KEGG organism pathway
Organism: Lacticaseibacillus rhamnosus Lc 705 (Prokaryotes > Bacteria > Bacilli > Lacticaseibacillus) (part 5 of 5)
Derived from the reference map by orthology, which does not show that the pathway is active here.

Further reactions:
Raffinose <=> Sucrose. Raffinose + H2O <=> D-Galactose + Sucrose (R01103, EC 3.2.1.22). Catalysed by alpha-galactosidase: galA (LC705_01059), melA (LC705_02074), galA (LC705_02697).
Raffinose <=> Melibiose. Raffinose + H2O <=> Melibiose + D-Fructose (R02410, EC 3.2.1.26). Catalysed by beta-fructofuranosidase: scrB.
Melibiose <=> D-Glucose. Melibiose + H2O <=> D-Galactose + D-Glucose (R01101, EC 3.2.1.22). Catalysed by alpha-galactosidase: galA, melA.
Stachyose <=> D-Gal alpha 1->6D-Gal alpha 1->6D-Glucose. Stachyose + H2O <=> D-Gal alpha 1->6D-Gal alpha 1->6D-Glucose + D-Fructose (R03635, EC 3.2.1.26). Catalysed by beta-fructofuranosidase: scrB.
D-Gal alpha 1->6D-Gal alpha 1->6D-Glucose <=> D-Galactose. D-Gal alpha 1->6D-Gal alpha 1->6D-Glucose + H2O <=> D-Galactose + Melibiose (R05549, EC 3.2.1.22). Catalysed by alpha-galactosidase: galA, melA.
Raffinose <=> Stachyose. Stachyose + H2O <=> Raffinose + D-Galactose (R03634, EC 3.2.1.22). Catalysed by alpha-galactosidase: galA, melA.
sn-Glycerol 3-phosphate <=> Glycerone phosphate. sn-Glycerol 3-phosphate + NAD+ <=> Glycerone phosphate + NADH + H+ (R00842, EC 1.1.1.94). Catalysed by glycerol-3-phosphate dehydrogenase (NAD(P)+): gpsA (LC705_00967).
sn-Glycerol 3-phosphate <=> Glycerone phosphate. sn-Glycerol 3-phosphate + NADP+ <=> Glycerone phosphate + NADPH + H+ (R00844, EC 1.1.1.94). Catalysed by glycerol-3-phosphate dehydrogenase (NAD(P)+): gpsA.
sn-Glycerol 3-phosphate <=> Glycerone phosphate. sn-Glycerol 3-phosphate + Oxygen <=> Glycerone phosphate + Hydrogen peroxide (R00846, EC 1.1.3.21). Catalysed by alpha-glycerophosphate oxidase: glpD (LC705_00618).
sn-Glycerol 3-phosphate <=> Glycerol. ATP + Glycerol <=> ADP + sn-Glycerol 3-phosphate (R00847, EC 2.7.1.30). Catalysed by glycerol kinase: glpK (LC705_00619), glpK (LC705_02655).
sn-Glycerol 3-phosphate <=> 1-Acyl-sn-glycerol 3-phosphate. Acyl phosphate + sn-Glycerol 3-phosphate <=> 1-Acyl-sn-glycerol 3-phosphate + Orthophosphate (R12241, EC 2.3.1.275). Catalysed by acyl phosphate:glycerol-3-phosphate acyltransferase: yneS (LC705_01435).
1,2-Diacyl-sn-glycerol <=> Phosphatidate. ATP + 1,2-Diacyl-sn-glycerol <=> ADP + Phosphatidate (R02240, EC 2.7.1.107). Catalysed by diacylglycerol kinase (ATP): yerQ (LC705_01100).
Diglucosyldiacylglycerol <=> Glycerophosphoglycoglycerolipid. Phosphatidylglycerol + Diglucosyldiacylglycerol <=> 1,2-Diacyl-sn-glycerol + Glycerophosphoglycoglycerolipid (R05081, EC 2.7.8.20). Catalysed by lipoteichoic acid synthase: ltaS (LC705_00824), ltaS (LC705_01159).
1,2-Diacyl-sn-glycerol <=> 1,2-Diacyl-3-alpha-D-glucosyl-sn-glycerol. UDP-glucose + 1,2-Diacyl-sn-glycerol <=> UDP + 1,2-Diacyl-3-alpha-D-glucosyl-sn-glycerol (R10850, EC 2.4.1.337). Catalysed by 1,2-diacylglycerol 3-alpha-glucosyltransferase: rfaG (LC705_00819).
alpha-Kojibiosyldiacylglycerol <=> Glycerophosphoglycoglycerolipid. Phosphatidylglycerol + alpha-Kojibiosyldiacylglycerol <=> 1,2-Diacyl-sn-glycerol + Glycerophosphoglycoglycerolipid (R10849, EC 2.7.8.20). Catalysed by lipoteichoic acid synthase: ltaS.
N-Acetyl-D-glucosamine 6-phosphate <=> D-Glucosamine 6-phosphate. N-Acetyl-D-glucosamine 6-phosphate + H2O <=> D-Glucosamine 6-phosphate + Acetate (R02059, EC 3.5.1.25). Catalysed by N-acetylglucosamine-6-phosphate deacetylase: nagA (LC705_00327), nagA (LC705_01844).
N-Acetyl-D-glucosamine 6-phosphate <=> N-Acetylmuramic acid 6-phosphate. (R)-Lactate + N-Acetyl-D-glucosamine 6-phosphate <=> N-Acetylmuramic acid 6-phosphate + H2O (R08555, EC 4.2.1.126). Catalysed by N-acetylmuramic acid 6-phosphate etherase: murQ (LC705_00123), murQ (LC705_02763).
Lactosylceramide <=> Globotriaosylceramide. H2O + Globotriaosylceramide <=> D-Galactose + Lactosylceramide (R05961, EC 3.2.1.22). Catalysed by alpha-galactosidase: galA, melA.
5-Dehydro-4-deoxy-D-glucuronate <=> (4S)-4,6-Dihydroxy-2,5-dioxohexanoate (R04383, EC 5.3.1.17). Catalysed by 4-deoxy-L-threo-5-hexosulose-uronate ketol-isomerase: kduI (LC705_02691).
CDP-diacylglycerol <=> Phosphatidylglycerophosphate. CDP-diacylglycerol + sn-Glycerol 3-phosphate <=> CMP + Phosphatidylglycerophosphate (R01801, EC 2.7.8.5). Catalysed by CDP-diacylglycerol---glycerol-3-phosphate 3-phosphatidyltransferase: pgsA (LC705_00936).
Phosphatidylglycerophosphate <=> Phosphatidylglycerol. Phosphatidylglycerophosphate + H2O <=> Phosphatidylglycerol + Orthophosphate (R02029, EC 3.1.3.27). Catalysed by phosphatidylglycerophosphatase: yqeG (LC705_01719).
Cardiolipin <=> Phosphatidylglycerol. 2 Phosphatidylglycerol <=> Cardiolipin + Glycerol (R07390, EC 2.7.8.-). Catalysed by cardiolipin synthase A/B: cls (LC705_01291), cls (LC705_01485).
D-Glucose 6-phosphate <=> D-Glucose. ATP + D-Glucose <=> ADP + D-Glucose 6-phosphate (R00299, EC 2.7.1.2). Catalysed by glucokinase: gki.
D-Glucose 6-phosphate <=> D-Fructose 6-phosphate (R00771, EC 5.3.1.9). Catalysed by glucose-6-phosphate isomerase: pgi.
Lactosylceramide <=> Glucosylceramide. Lactosylceramide + H2O <=> Glucosylceramide + D-Galactose (R03355, EC 3.2.1.23). Catalysed by beta-galactosidase: ebgA, lacZ.
Cys-Gly <=> Glycine + L-Cysteine. Cys-Gly + H2O <=> L-Cysteine + Glycine (R00899, EC 3.4.11.2). Catalysed by aminopeptidase N: pepN (LC705_00543).
R-S-Cysteinylglycine <=> S-Substituted L-cysteine. R-S-Cysteinylglycine + H2O <=> S-Substituted L-cysteine + Glycine (R04951, EC 3.4.11.2). Catalysed by aminopeptidase N: pepN.
Glutathione disulfide <=> Glutathione. 2 Glutathione + NADP+ <=> Glutathione disulfide + NADPH + H+ (R00115, EC 1.8.1.7). Catalysed by glutathione reductase (NADPH): gshR (LC705_02619).
Glutathione disulfide <=> Glutathione. Hydrogen peroxide + 2 Glutathione <=> Glutathione disulfide + 2 H2O (R00274, EC 1.11.1.9). Catalysed by glutathione peroxidase: bsaA (LC705_00907).
L-Fuculose 1-phosphate <=> Glycerone phosphate. L-Fuculose 1-phosphate <=> Glycerone phosphate + (S)-Lactaldehyde (R02262, EC 4.1.2.17). Catalysed by L-fuculose-phosphate aldolase: LC705_00425, LC705_02663.
Peptide <=> L-Proline. Peptide + H2O <=> L-Proline + Peptide (R00135, EC 3.4.11.5). Catalysed by proline iminopeptidase: pepR (LC705_00729), pepR (LC705_01971), pepIP (LC705_02595).
4-Hydroxy-2-oxoglutarate <=> Glyoxylate. 4-Hydroxy-2-oxoglutarate <=> Pyruvate + Glyoxylate (R00470, EC 4.1.3.42). Catalysed by 2-dehydro-3-deoxyphosphogluconate aldolase / (4S)-4-hydroxy-2-oxoglutarate aldolase: eda, kdgA.
L-Asparagine <=> L-Aspartate. L-Asparagine + H2O <=> L-Aspartate + Ammonia (R00485, EC 3.5.1.1). Catalysed by L-asparaginase: ansA (LC705_02243).
L-Asparagine <=> L-Aspartate. ATP + L-Aspartate + L-Glutamine + H2O <=> AMP + Diphosphate + L-Asparagine + L-Glutamate (R00578, EC 6.3.5.4). Catalysed by asparagine synthase (glutamine-hydrolysing): asnB (LC705_02174).
ITP <=> IDP. ATP + IDP <=> ADP + ITP (R00722, EC 2.7.4.6). Catalysed by nucleoside-diphosphate kinase: ndk.
Ethanol <=> Acetaldehyde. Ethanol + NAD+ <=> Acetaldehyde + NADH + H+ (R00754, EC 1.1.1.1). Catalysed by acetaldehyde dehydrogenase / alcohol dehydrogenase: adhE.
Maltose 6'-phosphate <=> D-Glucose 6-phosphate. H2O + Maltose 6'-phosphate <=> D-Glucose + D-Glucose 6-phosphate (R00838, EC 3.2.1.122). Catalysed by maltose-6'-phosphate glucosidase: glvA.
D-Ribose <=> D-Ribose 5-phosphate. ATP + D-Ribose <=> ADP + D-Ribose 5-phosphate (R01051, EC 2.7.1.15). Catalysed by ribokinase: rbsK (LC705_00368).
ADP-ribose <=> D-Ribose 5-phosphate. ADP-ribose + H2O <=> AMP + D-Ribose 5-phosphate (R01054, EC 3.6.1.13, 3.6.1.-). Catalysed by ADP-ribose diphosphatase: nudF (LC705_01315), nudF (LC705_01464).
Butanal <=> Butanoyl-CoA. Butanal + CoA + NAD+ <=> Butanoyl-CoA + NADH + H+ (R01172, EC 1.2.1.10). Catalysed by acetaldehyde dehydrogenase / alcohol dehydrogenase: adhE.
2-Oxosuccinamate <=> Oxaloacetate. 2-Oxosuccinamate + H2O <=> Oxaloacetate + Ammonia (R00348, EC 3.5.1.3). Catalysed by omega-amidase: yafV.
Cob(I)alamin <=> Cobamide coenzyme. ATP + Cob(I)alamin <=> Triphosphate + Cobamide coenzyme (R01492, EC 2.5.1.17). Catalysed by cob(I)alamin adenosyltransferase: yvqK.
D-Mannitol 1-phosphate <=> D-Fructose 6-phosphate. D-Mannitol 1-phosphate + NAD+ <=> D-Fructose 6-phosphate + NADH + H+ (R00758, EC 1.1.1.17). Catalysed by mannitol-1-phosphate 5-dehydrogenase: mtlD (LC705_02873).
Nicotinamide-beta-riboside <=> Nicotinamide. Nicotinamide-beta-riboside + Orthophosphate <=> Nicotinamide + alpha-D-Ribose 1-phosphate (R02294, EC 2.4.2.1). Catalysed by purine-nucleoside phosphorylase: deoD.
Nicotinamide D-ribonucleotide <=> NAD+. NAD+ + H2O <=> AMP + Nicotinamide D-ribonucleotide (R00103, EC 3.6.1.22). Catalysed by NAD+ diphosphatase: LC705_00607.
Nicotinamide D-ribonucleotide <=> NAD+. ATP + Nicotinamide D-ribonucleotide <=> Diphosphate + NAD+ (R00137, EC 2.7.7.18). Catalysed by nicotinate-nucleotide adenylyltransferase: nadD.
L-Rhamnose <=> L-Rhamnulose (R02437, EC 5.3.1.14). Catalysed by L-rhamnose isomerase: rhaA (LC705_02671).
L-Rhamnulose <=> L-Rhamnulose 1-phosphate. ATP + L-Rhamnulose <=> ADP + L-Rhamnulose 1-phosphate (R03014, EC 2.7.1.5). Catalysed by rhamnulokinase: rhaB.
L-Rhamnulose 1-phosphate <=> Glycerone phosphate. L-Rhamnulose 1-phosphate <=> Glycerone phosphate + (S)-Lactaldehyde (R02263, EC 4.1.2.19). Catalysed by rhamnulose-1-phosphate aldolase: rhaD.
Deoxycytidine <=> Deoxyuridine. Deoxycytidine + H2O <=> Deoxyuridine + Ammonia (R02485, EC 3.5.4.5). Catalysed by cytidine deaminase: cdd.
Deoxyuridine <=> dUMP. ATP + Deoxyuridine <=> ADP + dUMP (R02099, EC 2.7.1.21). Catalysed by thymidine kinase: tdk.
Deoxyuridine <=> Uracil. Deoxyuridine + Orthophosphate <=> Uracil + 2-Deoxy-D-ribose 1-phosphate (R02484, EC 2.4.2.2, 2.4.2.3, 2.4.2.1). Catalysed by pyrimidine-nucleoside phosphorylase: deoA; uridine phosphorylase: udp; purine-nucleoside phosphorylase: deoD.
Mannitol <=> D-Mannitol 1-phosphate. Protein N(pi)-phospho-L-histidine + Mannitol <=> Protein histidine + D-Mannitol 1-phosphate (R02704, EC 2.7.1.197). Catalysed by mannitol PTS system EIIA component: pts (LC705_02736), mtlF (LC705_02874); mannitol PTS system EIICBA or EIICB component: mtlA (LC705_02876).
beta-D-Fructose 6-phosphate <=> alpha-D-Glucose 6-phosphate. alpha-D-Glucose 6-phosphate <=> beta-D-Fructose 6-phosphate (R02740, EC 5.3.1.9). Catalysed by glucose-6-phosphate isomerase: pgi.
2-Deoxy-D-ribose 1-phosphate <=> 2-Deoxy-D-ribose 5-phosphate (R02749, EC 5.4.2.7). Catalysed by phosphopentomutase: deoB.
2-Deoxy-D-ribose 5-phosphate <=> D-Glyceraldehyde 3-phosphate. 2-Deoxy-D-ribose 5-phosphate <=> D-Glyceraldehyde 3-phosphate + Acetaldehyde (R01066, EC 4.1.2.4). Catalysed by deoxyribose-phosphate aldolase: deoC (LC705_00307).
2-Deoxy-D-ribose 5-phosphate <=> Deoxyribose. 2-Deoxy-D-ribose 5-phosphate + ADP <=> Deoxyribose + ATP (R02750, EC 2.7.1.15). Catalysed by ribokinase: rbsK.
3-Oxoacyl-[acyl-carrier protein] <=> (3R)-3-Hydroxyacyl-[acyl-carrier protein]. (3R)-3-Hydroxyacyl-[acyl-carrier protein] + NADP+ <=> 3-Oxoacyl-[acyl-carrier protein] + NADPH + H+ (R02767, EC 1.1.1.100). Catalysed by 3-oxoacyl-[acyl-carrier protein] reductase: fabG.
(3R)-3-Hydroxyacyl-[acyl-carrier protein] <=> trans-2,3-Dehydroacyl-[acyl-carrier protein]. (3R)-3-Hydroxyacyl-[acyl-carrier protein] <=> trans-2,3-Dehydroacyl-[acyl-carrier protein] + H2O (R10208, EC 4.2.1.59). Catalysed by 3-hydroxyacyl-[acyl-carrier-protein] dehydratase: fabZ.
UDP-N-acetylmuramoyl-L-alanine <=> UDP-N-acetylmuramoyl-L-alanyl-D-glutamate. ATP + UDP-N-acetylmuramoyl-L-alanine + D-Glutamate <=> ADP + Orthophosphate + UDP-N-acetylmuramoyl-L-alanyl-D-glutamate (R02783, EC 6.3.2.9). Catalysed by UDP-N-acetylmuramoylalanine--D-glutamate ligase: murD (LC705_01300).
UDP-N-acetylmuramoyl-L-alanyl-gamma-D-glutamyl-L-lysine <=> UDPMurNAc(oyl-L-Ala-D-gamma-Glu-L-Lys-D-Ala-D-Ala). ATP + UDP-N-acetylmuramoyl-L-alanyl-gamma-D-glutamyl-L-lysine + D-Alanyl-D-alanine <=> ADP + Orthophosphate + UDPMurNAc(oyl-L-Ala-D-gamma-Glu-L-Lys-D-Ala-D-Ala) (R04573, EC 6.3.2.10). Catalysed by UDP-N-acetylmuramoyl-tripeptide--D-alanyl-D-alanine ligase: murF.
UDPMurNAc(oyl-L-Ala-D-gamma-Glu-L-Lys-D-Ala-D-Ala) <=> MurAc(oyl-L-Ala-D-gamma-Glu-L-Lys-D-Ala-D-Ala)-diphospho-undecaprenol. UDPMurNAc(oyl-L-Ala-D-gamma-Glu-L-Lys-D-Ala-D-Ala) + di-trans,poly-cis-Undecaprenyl phosphate <=> UMP + MurAc(oyl-L-Ala-D-gamma-Glu-L-Lys-D-Ala-D-Ala)-diphospho-undecaprenol (R05629, EC 2.7.8.13). Catalysed by phospho-N-acetylmuramoyl-pentapeptide-transferase: mraY.
MurAc(oyl-L-Ala-D-gamma-Glu-L-Lys-D-Ala-D-Ala)-diphospho-undecaprenol <=> Undecaprenyl-diphospho-N-acetylmuramoyl-(N-acetylglucosamine)-L-alanyl-gamma-D-glutamyl-L-lysyl-D-alanyl-D-alanine. MurAc(oyl-L-Ala-D-gamma-Glu-L-Lys-D-Ala-D-Ala)-diphospho-undecaprenol + UDP-N-acetyl-alpha-D-glucosamine <=> Undecaprenyl-diphospho-N-acetylmuramoyl-(N-acetylglucosamine)-L-alanyl-gamma-D-glutamyl-L-lysyl-D-alanyl-D-alanine + UDP (R05662, EC 2.4.1.227). Catalysed by UDP-N-acetylglucosamine--N-acetylmuramyl-(pentapeptide) pyrophosphoryl-undecaprenol N-acetylglucosamine transferase: murG.
Undecaprenyl-diphospho-N-acetylmuramoyl-(N-acetylglucosamine)-L-alanyl-gamma-D-glutamyl-L-lysyl-D-alanyl-D-alanine <=> Undecaprenyl-diphospho-N-acetylmuramoyl-(N-acetylglucosamine)-L-alanyl-D-isoglutaminyl-L-lysyl-D-alanyl-D-alanine. ATP + Undecaprenyl-diphospho-N-acetylmuramoyl-(N-acetylglucosamine)-L-alanyl-gamma-D-glutamyl-L-lysyl-D-alanyl-D-alanine + Ammonia <=> ADP + Orthophosphate + Undecaprenyl-diphospho-N-acetylmuramoyl-(N-acetylglucosamine)-L-alanyl-D-isoglutaminyl-L-lysyl-D-alanyl-D-alanine (R05030, EC 6.3.5.13). Catalysed by lipid II isoglutaminyl synthase (glutamine-hydrolysing): cobQ (LC705_00231); lipid II isoglutaminyl synthase (glutamine-hydrolysing): murC (LC705_01188).
L-Sorbose <=> Sorbose 1-phosphate. Protein N(pi)-phospho-L-histidine + L-Sorbose <=> Protein histidine + Sorbose 1-phosphate (R04076, EC 2.7.1.206). Catalysed by sorbose PTS system EIIA component: sorA (LC705_00408); sorbose PTS system EIIB component: sorB (LC705_00409); sorbose PTS system EIIC component: sorC (LC705_00410); sorbose PTS system EIID component: sorD (LC705_00411).
Pantetheine <=> Pantetheine 4'-phosphate. ATP + Pantetheine <=> ADP + Pantetheine 4'-phosphate (R02971, EC 2.7.1.33). Catalysed by type I pantothenate kinase: coaA.
3-Mercaptolactate <=> Mercaptopyruvate. 3-Mercaptolactate + NAD+ <=> Mercaptopyruvate + NADH + H+ (R03104, EC 1.1.1.27). Catalysed by L-lactate dehydrogenase: ldh, LC705_01338, hicD.
UDP-N-acetylmuramoyl-L-alanine <=> UDP-N-acetylmuramate. ATP + UDP-N-acetylmuramate + L-Alanine <=> ADP + Orthophosphate + UDP-N-acetylmuramoyl-L-alanine (R03193, EC 6.3.2.8). Catalysed by UDP-N-acetylmuramate--alanine ligase: murC (LC705_01748).
2-Carboxy-2,5-dihydro-5-oxofuran-2-acetate <=> 2-Oxo-2,3-dihydrofuran-5-acetate. 2-Carboxy-2,5-dihydro-5-oxofuran-2-acetate <=> 2-Oxo-2,3-dihydrofuran-5-acetate + CO2 (R03470, EC 4.1.1.44). Catalysed by 4-carboxymuconolactone decarboxylase: pcaC (LC705_01249), pcaC (LC705_01361).
2',3'-Cyclic AMP <=> 3'-AMP. 2',3'-Cyclic AMP + H2O <=> 3'-AMP (R03537, EC 3.1.4.16). Catalysed by 2',3'-cyclic-nucleotide 2'-phosphodiesterase / 3'-nucleotidase: ycjM (LC705_01383).
3'-AMP <=> Adenosine. 3'-AMP + H2O <=> Adenosine + Orthophosphate (R01562, EC 3.1.3.6). Catalysed by 2',3'-cyclic-nucleotide 2'-phosphodiesterase / 3'-nucleotidase: ycjM.
2',3'-Cyclic UMP <=> 3'-UMP. 2',3'-Cyclic UMP + H2O <=> 3'-UMP (R03538, EC 3.1.4.16). Catalysed by 2',3'-cyclic-nucleotide 2'-phosphodiesterase / 3'-nucleotidase: ycjM.
3'-UMP <=> Uridine. 3'-UMP + H2O <=> Uridine + Orthophosphate (R01877, EC 3.1.3.6). Catalysed by 2',3'-cyclic-nucleotide 2'-phosphodiesterase / 3'-nucleotidase: ycjM.
Carbamate <=> Carbamoyl phosphate. ATP + Carbamate <=> ADP + Carbamoyl phosphate (R01395, EC 6.3.5.5). Catalysed by carbamoyl-phosphate synthase large subunit: carB; carbamoyl-phosphate synthase small subunit: carA.
L-Selenocysteine <=> L-Alanine + Hydrogen selenide. L-Selenocysteine + Reduced acceptor <=> Hydrogen selenide + L-Alanine + Acceptor (R03599, EC 4.4.1.16). Catalysed by cysteine desulfurase / selenocysteine lyase: sufS (LC705_01220).
Selenophosphoric acid <=> L-Selenocysteinyl-tRNA(Sec). L-Seryl-tRNA(Sec) + Selenophosphoric acid <=> L-Selenocysteinyl-tRNA(Sec) + Orthophosphate (R08219, EC 2.9.1.1). Catalysed by L-seryl-tRNA(Ser) seleniumtransferase: selA (LC705_02711).
Glutaminyl-tRNA <=> L-Glutamyl-tRNA(Gln). Glutaminyl-tRNA + L-Glutamate + Orthophosphate + ADP <=> L-Glutamyl-tRNA(Gln) + L-Glutamine + ATP + H2O (R03905, EC 6.3.5.7). Catalysed by aspartyl-tRNA(Asn)/glutamyl-tRNA(Gln) amidotransferase subunit A: gatA (LC705_01098); aspartyl-tRNA(Asn)/glutamyl-tRNA(Gln) amidotransferase subunit B: gatB (LC705_01099); aspartyl-tRNA(Asn)/glutamyl-tRNA(Gln) amidotransferase subunit C: gatC (LC705_01097).
L-Glutamyl-tRNA(Gln) <=> L-Glutamate. ATP + L-Glutamate + tRNA(Gln) <=> AMP + Diphosphate + L-Glutamyl-tRNA(Gln) (R03651, EC 6.1.1.24). Catalysed by nondiscriminating glutamyl-tRNA synthetase: gltX.
2',3'-Cyclic CMP <=> 3'-CMP. 2',3'-Cyclic CMP + H2O <=> 3'-CMP (R03929, EC 3.1.4.16). Catalysed by 2',3'-cyclic-nucleotide 2'-phosphodiesterase / 3'-nucleotidase: ycjM.
3'-CMP <=> Cytidine. 3'-CMP + H2O <=> Cytidine + Orthophosphate (R02370, EC 3.1.3.6). Catalysed by 2',3'-cyclic-nucleotide 2'-phosphodiesterase / 3'-nucleotidase: ycjM.
alpha-D-Galactosyl-(1->4)-beta-D-galactosyl-(1->4)-beta-D-glucosyl-(1<->1)-ceramide <=> Lactosylceramide. alpha-D-Galactosyl-(1->4)-beta-D-galactosyl-(1->4)-beta-D-glucosyl-(1<->1)-ceramide + H2O <=> D-Galactose + Lactosylceramide (R03618, EC 3.2.1.22). Catalysed by alpha-galactosidase: galA, melA.
4-Hydroxyphenylethanol <=> 4-Hydroxyphenylacetaldehyde. 4-Hydroxyphenylethanol + NAD+ <=> 4-Hydroxyphenylacetaldehyde + NADH + H+ (R04304, EC 1.1.1.90). Catalysed by aryl-alcohol dehydrogenase: xylB.
L-Selenocystathionine <=> Selenohomocysteine. L-Selenocystathionine + H2O <=> Selenohomocysteine + Ammonia + Pyruvate (R04941, EC 4.4.1.13). Catalysed by cysteine-S-conjugate beta-lyase: metC, metB; cysteine-S-conjugate beta-lyase: patB, malY.
Selenohomocysteine <=> L-Selenomethionine. Selenohomocysteine + 5-Methyltetrahydropteroyltri-L-glutamate <=> L-Selenomethionine + Tetrahydropteroyltri-L-glutamate (R09365, EC 2.1.1.14). Catalysed by 5-methyltetrahydropteroyltriglutamate--homocysteine methyltransferase: metE.
L-Selenomethionine <=> Selenomethionyl-tRNA(Met). ATP + L-Selenomethionine + tRNA(Met) <=> AMP + Diphosphate + Selenomethionyl-tRNA(Met) (R04773, EC 6.1.1.10). Catalysed by methionyl-tRNA synthetase: metG (LC705_02592).
D-Urobilinogen <=> Bilirubin beta-diglucuronide. Bilirubin beta-diglucuronide + 2 H2O + 3 Reduced acceptor <=> D-Urobilinogen + 2 D-Glucuronate + 3 Acceptor (R04979, EC 3.2.1.31). Catalysed by beta-glucuronidase: uidA.
2',3'-Cyclic GMP <=> Guanosine 3'-phosphate. 2',3'-Cyclic GMP + H2O <=> Guanosine 3'-phosphate (R05135, EC 3.1.4.16). Catalysed by 2',3'-cyclic-nucleotide 2'-phosphodiesterase / 3'-nucleotidase: ycjM.
Guanosine 3'-phosphate <=> Guanosine. Guanosine 3'-phosphate + H2O <=> Guanosine + Orthophosphate (R02148, EC 3.1.3.6). Catalysed by 2',3'-cyclic-nucleotide 2'-phosphodiesterase / 3'-nucleotidase: ycjM.
trans-3-Chloroallyl aldehyde <=> trans-3-Chloro-2-propene-1-ol. trans-3-Chloro-2-propene-1-ol + NAD+ <=> trans-3-Chloroallyl aldehyde + NADH + H+ (R05233, EC 1.1.1.1). Catalysed by acetaldehyde dehydrogenase / alcohol dehydrogenase: adhE.
cis-3-Chloroallyl aldehyde <=> cis-3-Chloro-2-propene-1-ol. cis-3-Chloro-2-propene-1-ol + NAD+ <=> cis-3-Chloroallyl aldehyde + NADH + H+ (R05234, EC 1.1.1.1). Catalysed by acetaldehyde dehydrogenase / alcohol dehydrogenase: adhE.
Chloroacetic acid <=> Glycolate. Chloroacetic acid + H2O <=> Glycolate + Hydrochloric acid (R05287, EC 3.8.1.2). Catalysed by 2-haloacid dehalogenase: LC705_00225, yfnB (LC705_00789).
4-Chlorocatechol <=> 5-Chloro-2-hydroxymuconic semialdehyde. 4-Chlorocatechol + Oxygen <=> 5-Chloro-2-hydroxymuconic semialdehyde (R05406, EC 1.13.11.2). Catalysed by catechol 2,3-dioxygenase: LC705_01186.
D-Sorbitol <=> Sorbitol 6-phosphate. Protein N(pi)-phospho-L-histidine + D-Sorbitol <=> Protein histidine + Sorbitol 6-phosphate (R05820, EC 2.7.1.198). Catalysed by glucitol/sorbitol PTS system EIIA component: pts (LC705_00922), srlB (LC705_02720); glucitol/sorbitol PTS system EIIB component: srlE (LC705_02721); glucitol/sorbitol PTS system EIIC component: srlA (LC705_02722).
Sorbitol 6-phosphate <=> Sorbose 1-phosphate. Sorbitol 6-phosphate + NADP+ <=> Sorbose 1-phosphate + NADPH + H+ (R03234, EC 1.1.1.-). Catalysed by L-sorbose 1-phosphate reductase: sorE (LC705_00405).
Sorbitol 6-phosphate <=> D-Fructose 6-phosphate. Sorbitol 6-phosphate + NAD+ <=> D-Fructose 6-phosphate + NADH + H+ (R07133, EC 1.1.1.140). Catalysed by sorbitol-6-phosphate 2-dehydrogenase: sorF (LC705_00407), sorD (LC705_02725).
(R)-Lipoate <=> Lipoyl-AMP. ATP + (R)-Lipoate <=> Diphosphate + Lipoyl-AMP (R07770, EC 6.3.1.20). Catalysed by lipoate---protein ligase: lplA.
N-Acetyl-D-galactosamine <=> N-Acetyl-D-galactosamine 6-phosphate. N-Acetyl-D-galactosamine + Protein N(pi)-phospho-L-histidine <=> N-Acetyl-D-galactosamine 6-phosphate + Protein histidine (R08366, EC 2.7.1.-). Catalysed by N-acetylgalactosamine PTS system EIIA component: pts (LC705_02684); N-acetylgalactosamine PTS system EIIB component: agaV (LC705_02687); N-acetylgalactosamine PTS system EIIC component: agaW (LC705_02686); N-acetylgalactosamine PTS system EIID component: agaD (LC705_02685).
D-Galactosamine <=> D-Galactosamine 6-phosphate. D-Galactosamine + Protein N(pi)-phospho-L-histidine <=> D-Galactosamine 6-phosphate + Protein histidine (R08367, EC 2.7.1.-). Catalysed by N-acetylgalactosamine PTS system EIIA component: pts.
1D-chiro-Inositol <=> 1-Keto-D-chiro-inositol. 1D-chiro-Inositol + NAD+ <=> 1-Keto-D-chiro-inositol + NADH + H+ (R09951, EC 1.1.1.369). Catalysed by myo-inositol 2-dehydrogenase / D-chiro-inositol 1-dehydrogenase: iolG1, iolG2.
1-Keto-D-chiro-inositol <=> 2,4,6/3,5-Pentahydroxycyclohexanone (R09952, EC 5.3.99.11). Catalysed by 2-keto-myo-inositol isomerase: iolI (LC705_00262).
Linamarin <=> Acetone cyanohydrin. Linamarin + H2O <=> Acetone cyanohydrin + beta-D-Glucose (R10040, EC 3.2.1.21). Catalysed by beta-glucosidase: bglX.
(S)-2-Aminobutanoate <=> 2-Oxobutanoate. (S)-2-Aminobutanoate + 2-Oxoglutarate <=> 2-Oxobutanoate + L-Glutamate (R10991, EC 2.6.1.42). Catalysed by branched-chain amino acid aminotransferase: ilvE.
(R)-Lipoate <=> Enzyme N6-(lipoyl)lysine. ATP + (R)-Lipoate + [Lipoyl-carrier protein]-L-lysine <=> Protein N6-(lipoyl)lysine + AMP + Diphosphate (R11143, EC 6.3.1.20). Catalysed by lipoate---protein ligase: lplA.
Isomaltose <=> D-Glucose. Isomaltose + H2O <=> alpha-D-Glucose + D-Glucose (R01718, EC 3.2.1.10). Catalysed by oligo-1,6-glucosidase: malL, treC.
Acyl-[acyl-carrier protein] <=> Acyl phosphate. Acyl-[acyl-carrier protein] + Orthophosphate <=> Acyl phosphate + Acyl-carrier protein (R12240, EC 2.3.1.274). Catalysed by phosphate acyltransferase: plsX (LC705_01640).
(R)-Lipoate <=> Lipoylprotein. ATP + (R)-Lipoate + Glycine cleavage system H <=> Lipoylprotein + AMP + Diphosphate (R12433, EC 6.3.1.20). Catalysed by lipoate---protein ligase: lplA.
Dihydrolipoate <=> Dihydrolipoyl-AMP. ATP + Dihydrolipoate <=> Dihydrolipoyl-AMP + Diphosphate (R12434). Catalysed by lipoate---protein ligase: lplA.
Daidzin <=> Daidzein. Daidzin + H2O <=> Daidzein + beta-D-Glucose (R13051, EC 3.2.1.21). Catalysed by beta-glucosidase: bglX.
Acyl-[acyl-carrier protein] + Malonyl-[acyl-carrier protein] <=> 3-Oxoacyl-[acyl-carrier protein] + CO2 + Acyl-carrier protein (R02768, EC 2.3.1.179). Catalysed by 3-oxoacyl-[acyl-carrier-protein] synthase II: fabF.

Other genes on the map:
atpB (LC705_01196): ATP synthase A chain [K02108]
atpF (LC705_01198): ATP synthase B chain [K02109]
atpE (LC705_01197): ATP synthase C chain [K02110]
atpA (LC705_01200): ATP synthase A chain [K02111; EC 7.1.2.2, 7.2.2.1]
atpD (LC705_01203): ATP synthase B chain [K02112; EC 7.1.2.2, 7.2.2.1]
atpH (LC705_01199): ATP synthase D chain [K02113]
atpC (LC705_01204): ATP synthase E chain [K02114]
atpG (LC705_01201): ATP synthase G chain [K02115]
nagB (LC705_02877): Glucosamine-6-phosphate deaminase/isomerase [K02564; EC 3.5.99.6]
pbp1B (LC705_00788): Membrane carboxypeptidase, penicillin-binding protein 1B [K03693]
ndh (LC705_02299): NADH dehydrogenase [K03885; EC 1.6.5.9]
ndh (LC705_02555): Pyridine nucleotide-disulphide oxidoreductase [K03885; EC 1.6.5.9]
pbp1A (LC705_01502): Penicillin-binding protein 1A [K05366; EC 2.4.99.28, 3.4.16.4]
dacA (LC705_00245): D-alanyl-D-alanine carboxypeptidase [K07258; EC 3.4.16.4]
pbpb (LC705_01298): Cell division protein FtsI [K08724]
dapL (LC705_02892): Aminotransferase [K08969; EC 2.6.1.117]
pbp2A (LC705_01766): Membrane carboxypeptidase, penicillin-binding protein 2A [K12555; EC 2.4.99.28, 3.4.16.4]
pbp2B (LC705_01691): Cell division protein/penicillin-binding protein 2 [K21465]

This pathway is Metabolic pathways - Lacticaseibacillus rhamnosus Lc 705.
KEGG pathway lrl01100

Modules complete in this genome:
Cysteine biosynthesis, serine => cysteine (M00021)
C10-C20 isoprenoid biosynthesis, bacteria (M00364)
Histidine biosynthesis, PRPP => histidine (M00026)
De novo purine biosynthesis, PRPP + glutamine => IMP (M00048)
Adenine ribonucleotide biosynthesis, IMP => ADP,ATP (M00049)
Guanine ribonucleotide biosynthesis, IMP => GDP,GTP (M00050)
Pyrimidine ribonucleotide biosynthesis, UMP => UDP/UTP,CDP/CTP (M00052)
Deoxyribonucleotide biosynthesis, ADP/GDP/CDP/UDP => dATP/dGTP/dCTP/dUTP (M00053)
Glucuronate degradation, glucuronate => pyruvate + glyceraldehyde-3P (M00061)
C1-unit interconversion, prokaryotes (M00140)
Glycolysis, core module involving three-carbon compounds (M00002)
Gluconeogenesis, oxaloacetate => fructose-6P (M00003)
PRPP biosynthesis, ribose-5P => PRPP (M00005)
Pentose phosphate pathway, oxidative phase, glucose-6P => ribulose-5P (M00006)
Glycolysis (Embden-Meyerhof pathway), glucose => pyruvate (M00001)
Lysine biosynthesis, acetyl-DAP pathway, aspartate => lysine (M00525)
Proline biosynthesis, glutamate => proline (M00015)
Threonine biosynthesis, aspartate => homoserine => threonine (M00018)
Coenzyme A biosynthesis, pantothenate => CoA (M00120)
UDP-Glc biosynthesis, Glc => UDP-Glc (M00549)
Ascorbate degradation, ascorbate => D-xylulose-5P (M00550)
Galactose degradation, Leloir pathway, galactose => alpha-D-glucose-1P (M00632)
UDP-Gal biosynthesis, Gal => UDP-Gal (M00554)
F-type ATPase, prokaryotes and chloroplasts (M00157)
Phosphate acetyltransferase-acetate kinase pathway, acetyl-CoA => acetate (M00579)
Fatty acid biosynthesis, elongation (M00083)
Pyruvate oxidation, pyruvate => acetyl-CoA (M00307)
dTDP-L-Rha biosynthesis, Glc-1P => dTDP-L-Rha (M00793)
Glycogen biosynthesis, glucose-1P => glycogen/starch (M00854)
Pyrimidine deoxyribonucleotide biosynthesis, UDP => dTTP (M00938)
UDP-GlcNAc biosynthesis, prokaryotes, Fru-6P => UDP-GlcNAc (M00909)
Thiamine salvage pathway, HMP/HET => TMP (M00899)
UDP-MurNAc biosynthesis, Fru-6P => UDP-MurNAc (M00995)

Related pathways:
Glycolysis / Gluconeogenesis; Citrate cycle (TCA cycle); Pentose phosphate pathway; Pentose and glucuronate interconversions; Fructose and mannose metabolism; Galactose metabolism; Ascorbate and aldarate metabolism; Fatty acid biosynthesis; Fatty acid degradation; Ubiquinone and other terpenoid-quinone biosynthesis; Oxidative phosphorylation; Arginine biosynthesis; Purine metabolism; Pyrimidine metabolism; Alanine, aspartate and glutamate metabolism; Glycine, serine and threonine metabolism; Monobactam biosynthesis; Cysteine and methionine metabolism; Valine, leucine and isoleucine degradation; Valine, leucine and isoleucine biosynthesis; Lysine biosynthesis; Lysine degradation; Arginine and proline metabolism; Carbapenem biosynthesis; Histidine metabolism; Tyrosine metabolism; Phenylalanine metabolism; Chlorocyclohexane and chlorobenzene degradation; Benzoate degradation; Tryptophan metabolism; Phenylalanine, tyrosine and tryptophan biosynthesis; Taurine and hypotaurine metabolism; Selenocompound metabolism; Cyanoamino acid metabolism; D-Amino acid metabolism; Glutathione metabolism; Starch and sucrose metabolism; Other glycan degradation; Amino sugar and nucleotide sugar metabolism; Streptomycin biosynthesis; Polyketide sugar unit biosynthesis; Acarbose and validamycin biosynthesis; O-Antigen nucleotide sugar biosynthesis; Exopolysaccharide biosynthesis; Peptidoglycan biosynthesis; Teichoic acid biosynthesis; Glycerolipid metabolism; Inositol phosphate metabolism; Glycerophospholipid metabolism; Sphingolipid metabolism; Pyruvate metabolism; Xylene degradation; Chloroalkane and chloroalkene degradation; Naphthalene degradation; Aminobenzoate degradation; Glyoxylate and dicarboxylate metabolism; Propanoate metabolism; Styrene degradation; Butanoate metabolism; C5-Branched dibasic acid metabolism; One carbon pool by folate; Methane metabolism; Carbon fixation by Calvin cycle; Other carbon fixation pathways; Thiamine metabolism; Riboflavin metabolism; Vitamin B6 metabolism; Nicotinate and nicotinamide metabolism; Pantothenate and CoA biosynthesis; Biotin metabolism; Lipoic acid metabolism; Folate biosynthesis; Porphyrin metabolism; Terpenoid backbone biosynthesis; Limonene degradation; Nitrogen metabolism; Sulfur metabolism; Degradation of flavonoids; Biosynthesis of various plant secondary metabolites
